A KEGG organism pathway
Organism: Ornithinimicrobium pratense (Prokaryotes > Bacteria > Actinomycetota > Ornithinimicrobium)
Genes are placed on KEGG's reference pathway by orthology. The organism may not use every step.

## Reaction sequence 1
(1) beta-D-Glucose 6-phosphate => D-Glucono-1,5-lactone 6-phosphate. beta-D-Glucose 6-phosphate + NADP+ <=> D-Glucono-1,5-lactone 6-phosphate + NADPH + H+ (R02736, EC 1.1.1.363, 1.1.1.49). Catalysed by glucose-6-phosphate 1-dehydrogenase: FY030_08455, FY030_15045. Alternatively: beta-D-Glucose 6-phosphate + NAD+ <=> D-Glucono-1,5-lactone 6-phosphate + NADH + H+ (R10907, EC 1.1.1.363, 1.1.1.388). Catalysed by glucose-6-phosphate 1-dehydrogenase: FY030_08455, FY030_15045; NAD+ dependent glucose-6-phosphate dehydrogenase: FY030_05825.
(2) D-Glucono-1,5-lactone 6-phosphate => 6-Phospho-D-gluconate. D-Glucono-1,5-lactone 6-phosphate + H2O <=> 6-Phospho-D-gluconate (R02035, EC 3.1.1.31). Catalysed by 6-phosphogluconolactonase: FY030_08175.
(3) 6-Phospho-D-gluconate => D-Ribulose 5-phosphate. 6-Phospho-D-gluconate + NADP+ <=> D-Ribulose 5-phosphate + CO2 + NADPH + H+ (R01528, EC 1.1.1.44). Catalysed by 6-phosphogluconate dehydrogenase: gnd (FY030_00015). Alternatively: 6-Phospho-D-gluconate + NAD+ <=> D-Ribulose 5-phosphate + CO2 + NADH + H+ (R10221, EC 1.1.1.343). Catalysed by 6-phosphogluconate dehydrogenase: gnd.
(4) D-Ribulose 5-phosphate <=> D-Xylulose 5-phosphate (R01529, EC 5.1.3.1). Catalysed by ribulose-phosphate 3-epimerase: rpe (FY030_08670).
(5) From the product of step 3: D-Ribulose 5-phosphate <=> D-Ribose 5-phosphate. D-Ribose 5-phosphate <=> D-Ribulose 5-phosphate (R01056, EC 5.3.1.6). Catalysed by ribose 5-phosphate isomerase B: FY030_03695.
(6) D-Ribose 5-phosphate + D-Xylulose 5-phosphate <=> Sedoheptulose 7-phosphate + D-Glyceraldehyde 3-phosphate. Sedoheptulose 7-phosphate + D-Glyceraldehyde 3-phosphate <=> D-Ribose 5-phosphate + D-Xylulose 5-phosphate (R01641, EC 2.2.1.1). Catalysed by transketolase: FY030_08440.
(7) Sedoheptulose 7-phosphate + D-Glyceraldehyde 3-phosphate <=> D-Erythrose 4-phosphate + D-Fructose 6-phosphate (R08575, EC 2.2.1.2). Catalysed by transaldolase: tal (FY030_08445).
(8) D-Erythrose 4-phosphate + D-Xylulose 5-phosphate <=> D-Fructose 6-phosphate + D-Glyceraldehyde 3-phosphate. D-Fructose 6-phosphate + D-Glyceraldehyde 3-phosphate <=> D-Erythrose 4-phosphate + D-Xylulose 5-phosphate (R01067, EC 2.2.1.1). Catalysed by transketolase: FY030_08440.
(9) D-Fructose 6-phosphate <=> alpha-D-Glucose 6-phosphate. alpha-D-Glucose 6-phosphate <=> D-Fructose 6-phosphate (R13199, EC 5.3.1.9). Catalysed by glucose-6-phosphate isomerase: FY030_08450; glucose-6-phosphate isomerase, archaeal: FY030_14500; glucose/mannose-6-phosphate isomerase: FY030_04115.
(10) alpha-D-Glucose 6-phosphate <=> beta-D-Glucose 6-phosphate (R02739, EC 5.3.1.9). Catalysed by glucose-6-phosphate isomerase: FY030_08450; glucose-6-phosphate isomerase, archaeal: FY030_14500; glucose/mannose-6-phosphate isomerase: FY030_04115.

## Reaction sequence 2
(1) alpha-D-Glucose => alpha-D-Glucose 6-phosphate. ATP + alpha-D-Glucose <=> ADP + alpha-D-Glucose 6-phosphate (R01786, EC 2.7.1.2). Catalysed by glucokinase: FY030_05515, FY030_05520. Alternatively: Polyphosphate + alpha-D-Glucose <=> Polyphosphate + alpha-D-Glucose 6-phosphate (R02189, EC 2.7.1.63). Catalysed by polyphosphate glucokinase: FY030_09060.
(2) alpha-D-Glucose 6-phosphate <=> D-Fructose 6-phosphate. Reaction R13199 (FY030_08450, FY030_14500, FY030_04115), as in step 9 of reaction sequence 1.
(3) D-Fructose 6-phosphate => D-Fructose 1,6-bisphosphate. ATP + D-Fructose 6-phosphate <=> ADP + D-Fructose 1,6-bisphosphate (R00756, EC 2.7.1.11). Catalysed by 6-phosphofructokinase 1: FY030_11780; ATP-dependent phosphofructokinase / diphosphate-dependent phosphofructokinase: FY030_15075, FY030_15835.
(4) D-Fructose 1,6-bisphosphate <=> Glycerone phosphate + D-Glyceraldehyde 3-phosphate (R01068, EC 4.1.2.13). Catalysed by fructose-bisphosphate aldolase, class II: fbaA (FY030_01360).
(5) Glycerone phosphate <=> D-Glyceraldehyde 3-phosphate. D-Glyceraldehyde 3-phosphate <=> Glycerone phosphate (R01015, EC 5.3.1.1). Catalysed by triosephosphate isomerase (TIM): FY030_08475.
(6) D-Glyceraldehyde 3-phosphate <=> 3-Phospho-D-glyceroyl phosphate. D-Glyceraldehyde 3-phosphate + Orthophosphate + NAD+ <=> 3-Phospho-D-glyceroyl phosphate + NADH + H+ (R01061, EC 1.2.1.12). Catalysed by glyceraldehyde 3-phosphate dehydrogenase (phosphorylating): gap (FY030_08485).
(7) 3-Phospho-D-glyceroyl phosphate <=> 3-Phospho-D-glycerate. ATP + 3-Phospho-D-glycerate <=> ADP + 3-Phospho-D-glyceroyl phosphate (R01512, EC 2.7.2.3). Catalysed by phosphoglycerate kinase: FY030_08480.
(8) 3-Phospho-D-glycerate <=> 2-Phospho-D-glycerate. 2-Phospho-D-glycerate <=> 3-Phospho-D-glycerate (R01518, EC 5.4.2.11). Catalysed by 2,3-bisphosphoglycerate-dependent phosphoglycerate mutase: FY030_13250.
(9) 2-Phospho-D-glycerate <=> Phosphoenolpyruvate. 2-Phospho-D-glycerate <=> Phosphoenolpyruvate + H2O (R00658, EC 4.2.1.11). Catalysed by enolase 1/2/3: FY030_02535.
(10) Phosphoenolpyruvate => Pyruvate. ATP + Pyruvate <=> ADP + Phosphoenolpyruvate (R00200, EC 2.7.1.40). Catalysed by pyruvate kinase: pyk (FY030_08610).

## Reaction sequence 3
(1) Acetyl-CoA + Oxaloacetate <=> Citrate. Citrate + CoA <=> Acetyl-CoA + H2O + Oxaloacetate (R00351, EC 2.3.3.1). Catalysed by citrate synthase: FY030_03445, FY030_03450, FY030_11210.
(2) Citrate => cis-Aconitate. Citrate <=> cis-Aconitate + H2O (R01325, EC 4.2.1.3). Catalysed by aconitate hydratase A / 2-methylisocitrate dehydratase: FY030_06055.
(3) cis-Aconitate => Isocitrate. Isocitrate <=> cis-Aconitate + H2O (R01900, EC 4.2.1.3). Catalysed by aconitate hydratase A / 2-methylisocitrate dehydratase: FY030_06055.
(4) Isocitrate => Glyoxylate. Isocitrate <=> Succinate + Glyoxylate (R00479, EC 4.1.3.1). Catalysed by isocitrate/methylisocitrate lyase: aceA (FY030_09885).
(5) Acetyl-CoA + Glyoxylate <=> (S)-Malate. (S)-Malate + CoA <=> Acetyl-CoA + H2O + Glyoxylate (R00472, EC 2.3.3.9). Catalysed by malate synthase: aceB (FY030_09485), FY030_09890.
(6) (S)-Malate <=> Oxaloacetate. (S)-Malate + NAD+ <=> Oxaloacetate + NADH + H+ (R00342, EC 1.1.1.37). Catalysed by malate dehydrogenase: FY030_10785.

## Reaction sequence 4
(1) Glycine + Lipoylprotein <=> [Protein]-S8-aminomethyldihydrolipoyllysine + CO2 (R03425, EC 1.4.4.2). Catalysed by glycine cleavage system P protein (glycine dehydrogenase): gcvP (FY030_07590).
(2) [Protein]-S8-aminomethyldihydrolipoyllysine + Tetrahydrofolate <=> Dihydrolipoylprotein + 5,10-Methylenetetrahydrofolate + Ammonia (R04125, EC 2.1.2.10). Catalysed by glycine cleavage system T protein (aminomethyltransferase): gcvT (FY030_05400).
(3) Dihydrolipoylprotein => Lipoylprotein. Dihydrolipoylprotein + NAD+ <=> Lipoylprotein + NADH + H+ (R03815, EC 1.8.1.4). Catalysed by dihydrolipoyl dehydrogenase: lpdA (FY030_05385), lpdA (FY030_13690).
(4) From the substrate of step 2: Glycine + Tetrahydrofolate => Ammonia + 5,10-Methylenetetrahydrofolate. Glycine + Tetrahydrofolate + NAD+ <=> 5,10-Methylenetetrahydrofolate + Ammonia + CO2 + NADH + H+ (R01221, EC 1.4.1.27). Catalysed by glycine cleavage system P protein (glycine dehydrogenase): gcvP; dihydrolipoyl dehydrogenase: lpdA; glycine cleavage system T protein (aminomethyltransferase): gcvT; glycine cleavage system H protein: gcvH (FY030_07565).

## Reaction sequence 5
(1) 3-Phospho-D-glycerate => 3-Phosphonooxypyruvate. 3-Phospho-D-glycerate + NAD+ <=> 3-Phosphonooxypyruvate + NADH + H+ (R01513, EC 1.1.1.95). Catalysed by D-3-phosphoglycerate dehydrogenase / 2-oxoglutarate reductase: FY030_09575, FY030_14490.
(2) 3-Phosphonooxypyruvate => O-Phospho-L-serine. O-Phospho-L-serine + 2-Oxoglutarate <=> 3-Phosphonooxypyruvate + L-Glutamate (R04173, EC 2.6.1.52). Catalysed by phosphoserine aminotransferase: serC (FY030_09570).
(3) O-Phospho-L-serine => L-Serine. O-Phospho-L-serine + H2O <=> L-Serine + Orthophosphate (R00582, EC 3.1.3.3). Catalysed by phosphoserine phosphatase: serB (FY030_09855).

## Reaction sequence 6
(1) Oxaloacetate + Acetyl-CoA <=> Citrate. Reaction R00351 (FY030_03445, FY030_03450, FY030_11210), as in step 1 of reaction sequence 3.
(2) Citrate => Isocitrate. Reaction R01325 (FY030_06055), as in step 2 of reaction sequence 3. Then: Reaction R01900 (FY030_06055), as in step 3 of reaction sequence 3. Alternatively: Citrate <=> Isocitrate (R01324, EC 4.2.1.3). Catalysed by aconitate hydratase A / 2-methylisocitrate dehydratase: FY030_06055.
(3) Isocitrate => 2-Oxoglutarate. Isocitrate + NADP+ <=> Oxalosuccinate + NADPH + H+ (R01899, EC 1.1.1.42). Catalysed by isocitrate dehydrogenase: FY030_11615. Then: Oxalosuccinate <=> 2-Oxoglutarate + CO2 (R00268, EC 1.1.1.42). Catalysed by isocitrate dehydrogenase: FY030_11615. Alternatively: Isocitrate + NADP+ <=> 2-Oxoglutarate + CO2 + NADPH + H+ (R00267, EC 1.1.1.42). Catalysed by isocitrate dehydrogenase: FY030_11615.

## Reaction sequence 7
(1) L-Serine => O-Acetyl-L-serine. L-Serine + Acetyl-CoA <=> O-Acetyl-L-serine + CoA (R00586, EC 2.3.1.30). Catalysed by serine O-acetyltransferase: cysE (FY030_13940).
(2) O-Acetyl-L-serine + Hydrogen sulfide => L-Cysteine. O-Acetyl-L-serine + Hydrogen sulfide <=> L-Cysteine + Acetate (R00897, EC 2.5.1.47). Catalysed by cysteine synthase: cysK (FY030_13945).

## Reaction sequence 8
(1) Acetyl-CoA <=> Acetyl phosphate. Acetyl-CoA + Orthophosphate <=> CoA + Acetyl phosphate (R00230, EC 2.3.1.8). Catalysed by phosphate acetyltransferase: FY030_07240.
(2) Acetyl phosphate <=> Acetate. ATP + Acetate <=> ADP + Acetyl phosphate (R00315, EC 2.7.2.1). Catalysed by acetate kinase: FY030_07235.

## Reaction sequence 9 (genes listed for only part of it)
(1) CO2 + D-Ribulose 1,5-bisphosphate => 3-Phospho-D-glycerate. Reaction R00024. No gene is listed for this step.
(2) 3-Phospho-D-glycerate <=> 3-Phospho-D-glyceroyl phosphate. Reaction R01512 (FY030_08480), as in step 7 of reaction sequence 2.
(3) 3-Phospho-D-glyceroyl phosphate <=> D-Glyceraldehyde 3-phosphate. Reaction R01061 (gap), as in step 6 of reaction sequence 2.
(4) D-Glyceraldehyde 3-phosphate <=> Glycerone phosphate. Reaction R01015 (FY030_08475), as in step 5 of reaction sequence 2.
(5) D-Glyceraldehyde 3-phosphate + Glycerone phosphate <=> D-Fructose 1,6-bisphosphate. Reaction R01068 (fbaA), as in step 4 of reaction sequence 2.
(6) D-Fructose 1,6-bisphosphate => D-Fructose 6-phosphate. D-Fructose 1,6-bisphosphate + H2O <=> D-Fructose 6-phosphate + Orthophosphate (R00762, EC 3.1.3.11). Catalysed by fructose-1,6-bisphosphatase II: glpX (FY030_11740).
(7) D-Fructose 6-phosphate + D-Glyceraldehyde 3-phosphate <=> D-Erythrose 4-phosphate + D-Xylulose 5-phosphate. Reaction R01067 (FY030_08440), as in step 8 of reaction sequence 1.
(8) D-Erythrose 4-phosphate + Glycerone phosphate => Sedoheptulose 1,7-bisphosphate. Sedoheptulose 1,7-bisphosphate <=> Glycerone phosphate + D-Erythrose 4-phosphate (R01829, EC 4.1.2.13). Catalysed by fructose-bisphosphate aldolase, class II: fbaA.
(9) From the product of step 7: D-Erythrose 4-phosphate + D-Fructose 6-phosphate <=> Sedoheptulose 7-phosphate + D-Glyceraldehyde 3-phosphate. Reaction R08575 (tal), as in step 7 of reaction sequence 1.
(10) From the product of step 8: Sedoheptulose 1,7-bisphosphate => Sedoheptulose 7-phosphate. Reaction R01845. No gene is listed for this step.
(11) Sedoheptulose 7-phosphate + D-Glyceraldehyde 3-phosphate <=> D-Ribose 5-phosphate + D-Xylulose 5-phosphate. Reaction R01641 (FY030_08440), as in step 6 of reaction sequence 1.
(12) D-Ribose 5-phosphate <=> D-Ribulose 5-phosphate. Reaction R01056 (FY030_03695), as in step 5 of reaction sequence 1.
(13) From the product of step 11: D-Xylulose 5-phosphate <=> D-Ribulose 5-phosphate. Reaction R01529 (rpe), as in step 4 of reaction sequence 1.
(14) D-Ribulose 5-phosphate => D-Ribulose 1,5-bisphosphate. Reaction R01523. No gene is listed for this step.

## Reaction sequence 10 (genes listed for only part of it)
(1) Acetyl-CoA + Oxaloacetate <=> Citrate. Reaction R00351 (FY030_03445, FY030_03450, FY030_11210), as in step 1 of reaction sequence 3.
(2) Citrate => Isocitrate. Reaction R01325 (FY030_06055), as in step 2 of reaction sequence 3. Then: Reaction R01900 (FY030_06055), as in step 3 of reaction sequence 3. Alternatively: Reaction R01324 (FY030_06055), as in step 2 of reaction sequence 6.
(3) Isocitrate => 2-Oxoglutarate. Reaction R01899 (FY030_11615), as in step 3 of reaction sequence 6. Then: Reaction R00268 (FY030_11615), as in step 3 of reaction sequence 6. Alternatively: Reaction R00267 (FY030_11615), as in step 3 of reaction sequence 6.
(4) 2-Oxoglutarate + Enzyme N6-(lipoyl)lysine => [Dihydrolipoyllysine-residue succinyltransferase] S-succinyldihydrolipoyllysine. Reaction R00621 then R03316 or R01700. No gene is listed for this step.
(5) [Dihydrolipoyllysine-residue succinyltransferase] S-succinyldihydrolipoyllysine => Succinyl-CoA + Enzyme N6-(dihydrolipoyl)lysine. Reaction R02570. No gene is listed for this step.
(6) Enzyme N6-(dihydrolipoyl)lysine => Enzyme N6-(lipoyl)lysine. Enzyme N6-(dihydrolipoyl)lysine + NAD+ <=> Enzyme N6-(lipoyl)lysine + NADH + H+ (R07618, EC 1.8.1.4). Catalysed by dihydrolipoyl dehydrogenase: lpdA.
- Alternative to steps 4-5: 2-Oxoglutarate <=> Succinyl-CoA. 2 Reduced ferredoxin + Succinyl-CoA + CO2 + 2 H+ <=> 2 Oxidized ferredoxin + 2-Oxoglutarate + CoA (R01197, EC 1.2.7.11, 1.2.7.3). Catalysed by 2-oxoglutarate/2-oxoacid ferredoxin oxidoreductase subunit beta: FY030_12335.
(7) Succinyl-CoA <=> Succinate. ATP + Succinate + CoA <=> ADP + Orthophosphate + Succinyl-CoA (R00405, EC 6.2.1.5). Catalysed by succinyl-CoA synthetase alpha subunit: sucD (FY030_10825); succinyl-CoA synthetase beta subunit: sucC (FY030_10830).
(8) Succinate <=> Fumarate. Quinone + Succinate <=> Hydroquinone + Fumarate (R02164, EC 1.3.5.1). Catalysed by succinate dehydrogenase flavoprotein subunit: FY030_02340; succinate dehydrogenase iron-sulfur subunit: FY030_02345; succinate dehydrogenase cytochrome b subunit: FY030_02335.
(9) Fumarate <=> (S)-Malate. (S)-Malate <=> Fumarate + H2O (R01082, EC 4.2.1.2). Catalysed by fumarate hydratase, class II: fumC (FY030_09425).
(10) (S)-Malate <=> Oxaloacetate. Reaction R00342 (FY030_10785), as in step 6 of reaction sequence 3.

## Reaction sequence 11 (genes listed for only part of it)
(1) Acetyl-CoA <=> Pyruvate. 2 Reduced ferredoxin + Acetyl-CoA + CO2 + 2 H+ <=> 2 Oxidized ferredoxin + Pyruvate + CoA (R01196, EC 1.2.7.11). Catalysed by 2-oxoglutarate/2-oxoacid ferredoxin oxidoreductase subunit beta: FY030_12335.
(2) Pyruvate => Phosphoenolpyruvate. Reaction R00199 or R00206. No gene is listed for this step.
(3) Phosphoenolpyruvate => Oxaloacetate. Orthophosphate + Oxaloacetate <=> H2O + Phosphoenolpyruvate + CO2 (R00345, EC 4.1.1.31). Catalysed by phosphoenolpyruvate carboxylase: FY030_03870, FY030_10205.
(4) Oxaloacetate <=> (S)-Malate. Reaction R00342 (FY030_10785), as in step 6 of reaction sequence 3.
(5) (S)-Malate <=> Fumarate. Reaction R01082 (fumC), as in step 9 of reaction sequence 10.
(6) Fumarate <=> Succinate. Reaction R02164 (FY030_02340, FY030_02345, FY030_02335), as in step 8 of reaction sequence 10.
(7) Succinate <=> Succinyl-CoA. Reaction R00405 (sucD, sucC), as in step 7 of reaction sequence 10.
(8) Succinyl-CoA <=> 2-Oxoglutarate. Reaction R01197 (FY030_12335), as in the alternative to steps 4-5 of reaction sequence 10.
(9) 2-Oxoglutarate <=> Isocitrate. Reaction R00267 (FY030_11615), as in step 3 of reaction sequence 6.
(10) Isocitrate => cis-Aconitate. Reaction R01900 (FY030_06055), as in step 3 of reaction sequence 3.
(11) cis-Aconitate => Citrate. Reaction R01325 (FY030_06055), as in step 2 of reaction sequence 3.
(12) Citrate => (3S)-Citryl-CoA. Reaction R01322. No gene is listed for this step.
(13) (3S)-Citryl-CoA => Oxaloacetate + Acetyl-CoA. Reaction R00354. No gene is listed for this step.

## Reaction sequence 12 (genes listed for only part of it)
(1) D-Ribulose 1,5-bisphosphate => 2-Phosphoglycolate + 3-Phospho-D-glycerate. Reaction R03140. No gene is listed for this step.
(2) 2-Phosphoglycolate => Glycolate. Reaction R01334. No gene is listed for this step.
(3) Glycolate + Oxygen => Glyoxylate + Hydrogen peroxide. Reaction R00475. No gene is listed for this step.
(4) Hydrogen peroxide => Oxygen. 2 Hydrogen peroxide <=> Oxygen + 2 H2O (R00009, EC 1.11.1.6). Catalysed by catalase: FY030_15350.
(5) From the product of step 3: Glyoxylate + L-Glutamate => 2-Oxoglutarate + Glycine. Glycine + 2-Oxoglutarate <=> Glyoxylate + L-Glutamate (R00372, EC 2.6.1.44). Catalysed by alanine-glyoxylate transaminase / serine-glyoxylate transaminase / serine-pyruvate transaminase: FY030_07005.
- Alternative to step 5: Glyoxylate => Glycine. L-Alanine + Glyoxylate <=> Pyruvate + Glycine (R00369, EC 2.6.1.44). Catalysed by alanine-glyoxylate transaminase / serine-glyoxylate transaminase / serine-pyruvate transaminase: FY030_07005.
(6) Glycine => L-Serine. 5,10-Methylenetetrahydrofolate + Glycine + H2O <=> Tetrahydrofolate + L-Serine (R00945, EC 2.1.2.1). Catalysed by glycine hydroxymethyltransferase: FY030_02990.
(7) L-Serine + Glyoxylate <=> Hydroxypyruvate + Glycine (R00588, EC 2.6.1.45). Catalysed by alanine-glyoxylate transaminase / serine-glyoxylate transaminase / serine-pyruvate transaminase: FY030_07005.
(8) Hydroxypyruvate => D-Glycerate. Reaction R01388 or R01392. No gene is listed for this step.
(9) D-Glycerate => 3-Phospho-D-glycerate. Reaction R01514. No gene is listed for this step.
(10) From the product of step 7: Glycine => Ammonia. Reaction R01221 (gcvP, lpdA, gcvT, gcvH), as in step 4 of reaction sequence 4.

## Reaction sequence 13
(1) Propanoyl-CoA => (S)-Methylmalonyl-CoA. ATP + Propanoyl-CoA + HCO3- <=> ADP + Orthophosphate + (S)-Methylmalonyl-CoA (R01859, EC 6.4.1.3). Catalysed by acetyl-CoA/propionyl-CoA/long-chain acyl-CoA carboxylase, biotin carboxylase, biotin carboxyl carrier protein: FY030_10630; propionyl-CoA/long-chain acyl-CoA carboxylase carboxyl transferase subunit: FY030_03975; acyl-CoA carboxylase epsilon subunit: FY030_03970.
(2) (S)-Methylmalonyl-CoA => (R)-Methylmalonyl-CoA. (R)-Methylmalonyl-CoA <=> (S)-Methylmalonyl-CoA (R02765, EC 5.1.99.1). Catalysed by methylmalonyl-CoA/ethylmalonyl-CoA epimerase: mce (FY030_03090).
(3) (R)-Methylmalonyl-CoA <=> Succinyl-CoA (R00833, EC 5.4.99.2). Catalysed by methylmalonyl-CoA mutase, N-terminal domain: FY030_10755, FY030_15395.

## Further reactions
- Acetyl-CoA => Malonyl-CoA. ATP + Acetyl-CoA + HCO3- <=> ADP + Orthophosphate + Malonyl-CoA (R00742, EC 6.4.1.2). Catalysed by acetyl-CoA/propionyl-CoA/long-chain acyl-CoA carboxylase, biotin carboxylase, biotin carboxyl carrier protein: FY030_10630.
- Acetoacetyl-CoA <=> Acetyl-CoA. 2 Acetyl-CoA <=> CoA + Acetoacetyl-CoA (R00238, EC 2.3.1.9). Catalysed by acetyl-CoA C-acetyltransferase: FY030_02615, FY030_03100, FY030_12130.
- (2S)-Ethylmalonyl-CoA <=> (2R)-Ethylmalonyl-CoA (R09979, EC 5.1.99.1). Catalysed by methylmalonyl-CoA/ethylmalonyl-CoA epimerase: mce.
- (S)-Malate <=> Pyruvate. (S)-Malate + NAD+ <=> Pyruvate + CO2 + NADH + H+ (R00214, EC 1.1.1.38). Catalysed by malate dehydrogenase (oxaloacetate-decarboxylating): FY030_10170.
- 5,10-Methylenetetrahydromethanopterin => 5-Methyl-5,6,7,8-tetrahydromethanopterin. 5,10-Methylenetetrahydromethanopterin + Reduced coenzyme F420 <=> 5-Methyl-5,6,7,8-tetrahydromethanopterin + Coenzyme F420 (R04464, EC 1.5.98.2). Catalysed by 5,10-methylenetetrahydromethanopterin reductase: FY030_06825.
- Acetate => Acetyl-CoA. ATP + Acetate + CoA <=> AMP + Diphosphate + Acetyl-CoA (R00235, EC 6.2.1.1). Catalysed by acetyl-CoA synthetase: FY030_06925, acs (FY030_15280).
- Formate + Tetrahydrofolate => 10-Formyltetrahydrofolate. Tetrahydrofolate + Formate + ATP <=> ADP + Orthophosphate + 10-Formyltetrahydrofolate (R00943, EC 6.3.4.3). Catalysed by formate--tetrahydrofolate ligase: FY030_12645.
- 10-Formyltetrahydrofolate => 5,10-Methenyltetrahydrofolate. 5,10-Methenyltetrahydrofolate + H2O <=> 10-Formyltetrahydrofolate + H+ (R01655, EC 3.5.4.9). Catalysed by methylenetetrahydrofolate dehydrogenase (NADP+) / methenyltetrahydrofolate cyclohydrolase: FY030_10795.
- 5,10-Methenyltetrahydrofolate => 5,10-Methylenetetrahydrofolate. 5,10-Methylenetetrahydrofolate + NADP+ <=> 5,10-Methenyltetrahydrofolate + NADPH (R01220, EC 1.5.1.5). Catalysed by methylenetetrahydrofolate dehydrogenase (NADP+) / methenyltetrahydrofolate cyclohydrolase: FY030_10795.
- 5,10-Methylenetetrahydrofolate => 5-Methyltetrahydrofolate. 5-Methyltetrahydrofolate + NAD+ <=> 5,10-Methylenetetrahydrofolate + NADH + H+ (R07168, EC 1.5.1.54). Catalysed by methylenetetrahydrofolate reductase (NADH): FY030_03455.
- Propanoyl-CoA => Propenoyl-CoA. Propanoyl-CoA + Oxygen <=> Propenoyl-CoA + Hydrogen peroxide (R12356, EC 1.3.3.6). Catalysed by acyl-CoA oxidase: FY030_12140.
- 2-Dehydro-3-deoxy-6-phospho-D-gluconate <=> D-Glyceraldehyde 3-phosphate + Pyruvate (R05605, EC 4.1.2.14). Catalysed by 2-dehydro-3-deoxyphosphogluconate aldolase / (4S)-4-hydroxy-2-oxoglutarate aldolase: eda (FY030_14420).
- D-Ribose 5-phosphate <=> 5-Phospho-alpha-D-ribose 1-diphosphate. ATP + D-Ribose 5-phosphate <=> AMP + 5-Phospho-alpha-D-ribose 1-diphosphate (R01049, EC 2.7.6.1). Catalysed by ribose-phosphate pyrophosphokinase: FY030_02460.
- (Z)-But-2-ene-1,2,3-tricarboxylate <=> (2S,3R)-3-Hydroxybutane-1,2,3-tricarboxylate. (2S,3R)-3-Hydroxybutane-1,2,3-tricarboxylate <=> (Z)-But-2-ene-1,2,3-tricarboxylate + H2O (R04425, EC 4.2.1.99). Catalysed by aconitate hydratase A / 2-methylisocitrate dehydratase: FY030_06055.
- Pyruvate => Acetyl-CoA. Pyruvate + CoA + NAD+ <=> Acetyl-CoA + CO2 + NADH + H+ (R00209, EC 1.2.1.104). Catalysed by pyruvate dehydrogenase E1 component: aceE (FY030_09130); dihydrolipoyl dehydrogenase: lpdA; pyruvate dehydrogenase E2 component (dihydrolipoyllysine-residue acetyltransferase): sucB (FY030_05380).
- Butanoyl-CoA => Crotonoyl-CoA. Butanoyl-CoA + FAD <=> FADH2 + Crotonoyl-CoA (R01175, EC 1.3.3.6). Catalysed by acyl-CoA oxidase: FY030_12140.
- (S)-3-Hydroxybutanoyl-CoA <=> Acetoacetyl-CoA. (S)-3-Hydroxybutanoyl-CoA + NADP+ <=> Acetoacetyl-CoA + NADPH + H+ (R01976, EC 1.1.1.157). Catalysed by 3-hydroxybutyryl-CoA dehydrogenase: FY030_01005, FY030_03080.
- 2-Oxoglutarate => Succinyl-CoA. 2-Oxoglutarate + CoA + NAD+ <=> Succinyl-CoA + CO2 + NADH + H+ (R08549, EC 1.2.1.105). Catalysed by dihydrolipoyl dehydrogenase: lpdA.
- alpha-D-Glucose 6-phosphate <=> beta-D-Fructose 6-phosphate (R02740, EC 5.3.1.9). Catalysed by glucose-6-phosphate isomerase: FY030_08450; glucose-6-phosphate isomerase, archaeal: FY030_14500; glucose/mannose-6-phosphate isomerase: FY030_04115.
- L-Serine => Ammonia + Pyruvate. L-Serine <=> Pyruvate + Ammonia (R00220, EC 4.3.1.17, 4.3.1.19). Catalysed by L-serine dehydratase: FY030_01500; threonine dehydratase: ilvA (FY030_15080).
- Ammonia => Carbamoyl phosphate. ATP + Ammonia + HCO3- <=> ADP + Carbamoyl phosphate + H2O (R00150, EC 2.7.2.2). Catalysed by carbamate kinase: FY030_02730.
- Formate => CO2. Formate + NAD+ <=> H+ + CO2 + NADH (R00519, EC 1.17.1.9). Catalysed by formate dehydrogenase major subunit: FY030_15255; formate dehydrogenase iron-sulfur subunit: FY030_15250.
- D-Gluconic acid => 6-Phospho-D-gluconate. ATP + D-Gluconic acid <=> ADP + 6-Phospho-D-gluconate (R01737, EC 2.7.1.12). Catalysed by gluconokinase: FY030_14910; gluconokinase: FY030_12495.

Name of this pathway: Carbon metabolism - Ornithinimicrobium pratense
KEGG pathway serw01200
Class: Pathway map

Carbon metabolism is the most basic aspect of life. This map presents an overall view of central carbon metabolism, where the number of carbons is shown for each compound denoted by a circle, excluding a cofactor (CoA, CoM, THF, or THMPT) that is replaced by an asterisk. The map contains carbon utilization pathways of glycolysis (map00010), pentose phosphate pathway (map00030), and citrate cycle (map00020), and six known carbon fixation pathways (map00710 and map00720) as well as some pathways of methane metabolism (map00680). The six carbon fixation pathways are: (1) reductive pentose phosphate cycle (Calvin cycle) in plants and cyanobacteria that perform oxygenic photosynthesis, (2) reductive citrate cycle in photosynthetic green sulfur bacteria and some chemolithoautotrophs, (3) 3-hydroxypropionate bi-cycle in photosynthetic green nonsulfur bacteria, two variants of 4-hydroxybutyrate pathways in Crenarchaeota called (4) hydroxypropionate-hydroxybutyrate cycle and (5) dicarboxylate-hydroxybutyrate cycle, and (6) reductive acetyl-CoA pathway in methanogenic bacteria.

## Modules complete in this genome
- Serine biosynthesis, glycerate-3P => serine (M00020)
- Cysteine biosynthesis, serine => cysteine (M00021)
- Citrate cycle, first carbon oxidation, oxaloacetate => 2-oxoglutarate (M00010)
- Glyoxylate cycle (M00012)
- Glycolysis, core module involving three-carbon compounds (M00002)
- Pentose phosphate pathway (Pentose phosphate cycle) (M00004)
- PRPP biosynthesis, ribose-5P => PRPP (M00005)
- Pentose phosphate pathway, oxidative phase, glucose-6P => ribulose-5P (M00006)
- Glycolysis (Embden-Meyerhof pathway), glucose => pyruvate (M00001)
- Pentose phosphate pathway, non-oxidative phase, fructose-6P => ribose-5P (M00007)
- Glycine cleavage system (M00621)
- Phosphate acetyltransferase-acetate kinase pathway, acetyl-CoA => acetate (M00579)
- CAM (Crassulacean acid metabolism), dark (M00168)
- Pyruvate oxidation, pyruvate => acetyl-CoA (M00307)
